Reactions with no subsystem in Stackebrandtia nassauensis (strain DSM 44728 / NRRL B-16338 / NBRC 102104 / LLR-40K-21) (part 1 of 6)
Subsystem of Path2Models BMID000000141084, a genome-scale metabolic model of Stackebrandtia nassauensis (strain DSM 44728 / NRRL B-16338 / NBRC 102104 / LLR-40K-21). It holds 786 reactions and 751 genes.

- isocitrate(3-) ⇌ citrate in the intracellular. citrate hydroxymutase (EC 4.2.1.3), encoded by Snas_3033.
- citrate ⇌ acetate + oxaloacetate in the intracellular. citrate oxaloacetate-lyase (forming acetate from the pro-S carboxymethyl group of citrate) (EC 4.1.3.6), encoded by Snas_1621 or Snas_1016 or Snas_3093.
- H(+) + thioredoxin + trioxidosulfanidosulfate(1-) + O-acetyl-L-serine zwitterion ⇌ thioredoxin disulfide + acetate + L-cysteine zwitterion + HSO(3)(-) in the intracellular. O3-acetyl-L-serine:thiosulfate 2-amino-2-carboxyethyltransferase (reducing, L-cysteine-forming) (EC 2.5.1.47, 2.5.1.49, 4.2.99.8), encoded by Snas_0817 or Snas_1541 or Snas_4716.
- H2O + 1D-myo-inositol 2-acetamido-2-deoxy-alpha-D-glucopyranoside ⇌ acetate + 6-(alpha-D-glucosazaniumyl)-1D-myo-inositol in the intracellular. MNXR64029_i (EC 3.5.1.103), encoded by MetaCyc_GHHC_5547_MONOMER.
- 2 H(+) + acetate + L-selenocysteine zwitterion ⇌ H(+) + O-acetyl-L-serine zwitterion + hydrogen selenide in the intracellular. O3-Acetyl-L-serine acetate-lyase (adding hydrogen sulfide) (EC 2.5.1.47), encoded by MetaCyc_GHHC_1556_MONOMER.
- H(+) + NADPH + glutathioselenol(1-) ⇌ NADP(+) + glutathione + hydrogen selenide in the intracellular. MNXR62703_i, no gene assigned.
- hypoglycin A + glutathione ⇌ hypoglycin B + L-cysteinylglycine in the intracellular. MNXR23659_i (EC 2.3.2.2), encoded by MetaCyc_GHHC_4618_MONOMER.
- H(+) + 2,4-dinitrophenyl-S-glutathione + Cl(-) ⇌ 1-chloro-2,4-dinitrobenzene + glutathione in the intracellular. MNXR61974_i (EC 2.5.1.18), encoded by MetaCyc_GHHC_4335_MONOMER.
- glutathione + 4-hydroxynon-2-enal ⇌ 4-hydroxy-2-nonenal-glutathione conjugate in the intracellular. MNXR63158_i (EC 2.5.1.18), encoded by MetaCyc_GHHC_4335_MONOMER.
- H2O + 4-hydroxy-2-nonenal-glutathione conjugate ⇌ L-glutamate + 4-hydroxy-2-nonenal-[Cys-Gly] conjugate in the intracellular. MNXR63159_i (EC 3.4.19.9), no gene assigned.
- H2O + 4-hydroxy-2-nonenal-[Cys-Gly] conjugate ⇌ glycine + 4-hydroxy-2-nonenal-[L-Cys] conjugate in the intracellular. MNXR63160_i (EC 3.4.11.2), no gene assigned.
- glycine + a [glycine-cleavage complex H protein] N6-lipoyl-L-lysine ⇌ a [glycine-cleavage complex H protein] N6-aminomethyldihydrolipoyl-L-lysine + CO(2) in the intracellular. MNXR20389_i (EC 1.4.4.2), encoded by MetaCyc_GHHC_2757_MONOMER or MetaCyc_GHHC_3765_MONOMER.
- a [glycine-cleavage complex H protein] N6-aminomethyldihydrolipoyl-L-lysine + (6S)-5,6,7,8-tetrahydrofolate ⇌ a [glycine-cleavage complex H protein] N6-dihydrolipoyl-L-lysine + NH4(+) + (6R)-5,10-methylenetetrahydrofolate in the intracellular. MNXR20390_i (EC 2.1.2.10), encoded by MetaCyc_GHHC_1836_MONOMER or MetaCyc_GHHC_1840_MONOMER or MetaCyc_GHHC_3643_MONOMER or MetaCyc_GHHC_4415_MONOMER.
- H(+) + NADH(2-) + a [glycine-cleavage complex H protein] N6-lipoyl-L-lysine ⇌ a [glycine-cleavage complex H protein] N6-dihydrolipoyl-L-lysine + NAD(+) in the intracellular. MNXR23378_i (EC 1.8.1.4), encoded by MetaCyc_GHHC_4227_MONOMER.
- H2O + prop-2-ynal + NAD(+) ⇌ 2 H(+) + NADH(2-) + propynoate in the intracellular. 2-Propyn-1-al:NAD+ oxidoreductase (EC 1.2.1.3), encoded by Snas_1782.
- CoA + pyruvate + NAD(+) ⇌ NADH(2-) + CO(2) + acetyl-CoA(4-) in the intracellular. pyruvate:NAD+ 2-oxidoreductase (CoA-acetylating) (EC 1.2.1.-, 1.2.1.51, 1.2.4.1, 1.8.1.4, 2.3.1.12), encoded by Snas_0779 or Snas_3466 or Snas_3467 or Snas_3468 or Snas_4199 or Snas_4794 or Snas_6068 or Snas_6069 or Snas_6070 or MetaCyc_GHHC_4828_MONOMER.
- acetyl-CoA(4-) + Carboxybiotin-carboxyl-carrier protein ⇌ malonyl-CoA(5-) + Holo-[carboxylase] in the intracellular. Acetyl-CoA:carbon-dioxide ligase (ADP-forming) (EC 6.4.1.2), encoded by Snas_0123 or Snas_0213 or Snas_0782.
- ATP + bicarbonate + Holo-[carboxylase] ⇌ Carboxybiotin-carboxyl-carrier protein + ADP + phosphate in the intracellular. biotin-carboxyl-carrier-protein:carbon-dioxide ligase (ADP-forming) (EC 6.3.4.14), encoded by Snas_0123 or Snas_0782 or Snas_0213.
- 5,6,7,8-tetrahydrosarcinapterin + acetyl-CoA(4-) ⇌ 5-methyltetrahydrosarcinapterin(4-) + CoA + carbon monoxide(1+) in the intracellular. Tetrahydrosarcinapterin + Acetyl-CoA <=> 5-Methyl-H4SPT + CoA + CO (EC 2.3.1.-), encoded by Snas_2540.
- CoA + 3-oxohexanoyl-CoA ⇌ acetyl-CoA(4-) + butanoyl-CoA in the intracellular. MNXR62627_i (EC 2.3.1.16), no gene assigned.
- CoA + 3,22-dioxochol-4-en-24-oyl-CoA ⇌ acetyl-CoA(4-) + 3-oxo-23,24-bisnorchol-4-en-22-oyl-CoA in the intracellular. MNXR22325_i (EC 2.3.1.16), encoded by MetaCyc_GHHC_968_MONOMER or MetaCyc_GHHC_2401_MONOMER or MetaCyc_GHHC_3045_MONOMER or MetaCyc_GHHC_3918_MONOMER.
- 3-oxo-23,24-bisnorchol-4-en-22-oyl-CoA + an oxidized electron acceptor ⇌ 3-oxo-23,24-bisnorchol-4,17(20)-dien-22-oyl-CoA + AH2 in the intracellular. MNXR62678_i (EC 1.3.99.-), no gene assigned.
- 3-oxo-23,24-bisnorchol-4,17(20)-dien-22-oyl-CoA + H2O ⇌ 3-oxo-23,24-bisnorchol-4-en-17-ol-22-oyl-CoA in the intracellular. MNXR22339_i (EC 4.2.1.-), no gene assigned.
- androstenedione + propanoyl-CoA ⇌ 3-oxo-23,24-bisnorchol-4-en-17-ol-22-oyl-CoA in the intracellular. MNXR62679_i (EC 2.3.1.-), no gene assigned.
- AH2 + fumarate(2-) ⇌ succinate(2-) + an oxidized electron acceptor in the intracellular. succinate:acceptor oxidoreductase (EC 1.3.99.1), encoded by Snas_5226 or Snas_5227 or Snas_5228 or Snas_5518 or Snas_5519 or MetaCyc_GHHC_167_MONOMER or MetaCyc_GHHC_2859_MONOMER or MetaCyc_GHHC_5560_MONOMER or MetaCyc_GHHC_5263_MONOMER or MetaCyc_GHHC_5559_MONOMER.
- pyruvate + AH2 ⇌ (S)-lactate + an oxidized electron acceptor in the intracellular. MNXR62000_i, encoded by MetaCyc_GHHC_3732_MONOMER.
- 2 H2O + chlorite + an oxidized electron acceptor ⇌ H(+) + perchlorate + AH2 in the intracellular. MNXR62396_i (EC 1.97.1.-), encoded by MetaCyc_GHHC_5248_MONOMER.
- H(+) + H2O + chlorite + an oxidized electron acceptor ⇌ AH2 + chlorate in the intracellular. Chlorite:acceptor oxidoreductase (EC 1.97.1.1), no gene assigned.
- AH2 + benzoylsuccinyl-CoA ⇌ 2-carboxymethyl-3-hydroxyphenylpropionyl-CoA + an oxidized electron acceptor in the intracellular. MNXR63676_i, encoded by MetaCyc_GHHC_2400_MONOMER or MetaCyc_GHHC_3917_MONOMER.
- 3-oxochol-4-en-24-oyl-CoA + an oxidized electron acceptor ⇌ 3-oxochol-4,22-dien-24-oyl-CoA + AH2 in the intracellular. MNXR62673_i (EC 1.3.99.-), no gene assigned.
- 3-oxochol-4,22-dien-24-oyl-CoA + H2O ⇌ 22-hydroxy-3-oxochol-4-en-24-oyl-CoA in the intracellular. MNXR22323_i (EC 4.2.1.-), no gene assigned.
- H(+) + NADH(2-) + 3,22-dioxochol-4-en-24-oyl-CoA ⇌ NAD(+) + 22-hydroxy-3-oxochol-4-en-24-oyl-CoA in the intracellular. MNXR22324_i (EC 1.1.1.35), encoded by MetaCyc_GHHC_2400_MONOMER or MetaCyc_GHHC_3917_MONOMER or MetaCyc_GHHC_1618_MONOMER or MetaCyc_GHHC_5952_MONOMER.
- CoA + 2-oxoglutarate + NAD(+) ⇌ NADH(2-) + CO(2) + succinyl-CoA(5-) in the intracellular. 2-Oxoglutarate dehydrogenase complex (EC 1.2.1.52, 1.2.4.2, 1.8.1.4, 2.3.1.61), encoded by Snas_0552 or Snas_0553 or Snas_0779 or Snas_4199 or Snas_4200 or Snas_5146.
- 2 H(+) + 2-oxoglutarate + Enzyme N6-(lipoyl)lysine ⇌ CO(2) + [Dihydrolipoyllysine-residue succinyltransferase] S-succinyldihydrolipoyllysine in the intracellular. 2-oxoglutarate:[dihydrolipoyllysine-residue succinyltransferase]-lipoyllysine 2-oxidoreductase (decarboxylating, acceptor-succinylating) (EC 1.2.4.2), encoded by Snas_0552 or Snas_0553 or Snas_0779 or Snas_4199 or Snas_4200 or Snas_5146.
- NAD(+) + (2R,3S)-3-isopropylmalate(2-) ⇌ NADH(2-) + CO(2) + 4-methyl-2-oxopentanoate in the intracellular. RXN-13158.c (EC 1.1.1.85), encoded by Snas_4289 or MetaCyc_GHHC_4317_MONOMER.
- H(+) + a dodecanoyl-[acp] + malonyl-CoA ⇌ CoA + CO(2) + a 3-oxo-myristoyl-[acp] in the intracellular. MNXR63796_i (EC 2.3.1.41), encoded by MetaCyc_GHHC_198_MONOMER or MetaCyc_GHHC_1165_MONOMER or MetaCyc_GHHC_4083_MONOMER or MetaCyc_GHHC_4845_MONOMER.
- CO(2) + a 3-oxo-myristoyl-[acp] + holo-[acyl-carrier protein] ⇌ a dodecanoyl-[acp] + a malonyl-[acp] in the intracellular. MNXR37884_i (EC 2.3.1.41), no gene assigned.
- a cis-docos-3-enoyl-[acp] + a malonyl-[acp] ⇌ a cis-delta5-3-oxo-C24:1-[acp] + CO(2) + holo-[acyl-carrier protein] in the intracellular. MNXR64038_i (EC 2.3.1.41), no gene assigned.
- H(+) + a cis-delta5-3-oxo-C24:1-[acp] + NADPH ⇌ a cis-delta5-3-hydroxyC24:1-[acp] + NADP(+) in the intracellular. MNXR64080_i (EC 1.1.1.100), encoded by MetaCyc_GHHC_2518_MONOMER.
- H(+) + a 3-oxo-cis-Δ5-dodecenoyl-[acp] + NADPH ⇌ a 3R-hydroxy cis Δ5-dodecenoyl-[acp] + NADP(+) in the intracellular. MNXR24130_i (EC 1.1.1.100), encoded by MetaCyc_GHHC_2518_MONOMER.
- a trans-Δ3-cis-Δ5-dodecenoyl-[acp] + H2O ⇌ a 3R-hydroxy cis Δ5-dodecenoyl-[acp] in the intracellular. MNXR24131_i (EC 4.2.1.59), no gene assigned.
- H(+) + NADPH + a 3-oxo-myristoyl-[acp] ⇌ NADP(+) + an (3R)-3-hydroxymyristoyl-[acp] in the intracellular. MNXR23878_i (EC 1.1.1.100), encoded by MetaCyc_GHHC_2518_MONOMER.
- H2O + a trans tetradec-2-enoyl-[acp] ⇌ an (3R)-3-hydroxymyristoyl-[acp] in the intracellular. MNXR23879_i (EC 4.2.1.59), no gene assigned.
- H(+) + a cis-delta7-3-oxo-C26:1-[acp] + NADPH ⇌ a cis-delta7-3-hydroxyC26:1-[acp] + NADP(+) in the intracellular. MNXR64052_i (EC 1.1.1.100), encoded by MetaCyc_GHHC_2518_MONOMER.
- H(+) + a cis,cis-delta9,27-3-oxo-C46:2-[acp] + NADPH ⇌ a cis,cis-delta9,27-3-hydroxyC46:2-[acp] + NADP(+) in the intracellular. MNXR64073_i (EC 1.1.1.100), encoded by MetaCyc_GHHC_2518_MONOMER.
- H(+) + a cis,cis-delta15,27-3-oxo-C46:2-[acp] + NADPH ⇌ a cis,cis-delta15,27-3-hydroxyC46:2-[acp] + NADP(+) in the intracellular. MNXR64065_i (EC 1.1.1.100), encoded by MetaCyc_GHHC_2518_MONOMER.
- H(+) + a cis,cis-delta19,37-3-oxo-C56:2-[acp] + NADPH ⇌ a cis,cis-delta19,37-3-hydroxy-C56:2-[acp] + NADP(+) in the intracellular. MNXR64059_i (EC 1.1.1.100), encoded by MetaCyc_GHHC_2518_MONOMER.
- a (1'-hydroxy-3',5'-dioxo-2'-(3''-oxobutanoyl)cyclohexyl)-3,5-dioxohexanethioate-[PKS-acp] + NADPH ⇌ a (1',5'-dihydroxy-3'-oxo-2'-(3''-oxobutanoyl)cyclohexyl)-3,5-dioxohexanethioate-[PKS-acp] + NADP(+) in the intracellular. MNXR24381_i (EC 1.3.1.-), encoded by MetaCyc_GHHC_537_MONOMER or MetaCyc_GHHC_614_MONOMER or MetaCyc_GHHC_1644_MONOMER or MetaCyc_GHHC_1673_MONOMER or MetaCyc_GHHC_2583_MONOMER or MetaCyc_GHHC_3071_MONOMER or MetaCyc_GHHC_3310_MONOMER or MetaCyc_GHHC_3344_MONOMER or MetaCyc_GHHC_3405_MONOMER or MetaCyc_GHHC_3774_MONOMER or MetaCyc_GHHC_4184_MONOMER or MetaCyc_GHHC_4536_MONOMER or MetaCyc_GHHC_4579_MONOMER or MetaCyc_GHHC_4609_MONOMER or MetaCyc_GHHC_5106_MONOMER or MetaCyc_GHHC_5344_MONOMER or MetaCyc_GHHC_5839_MONOMER or MetaCyc_GHHC_6172_MONOMER or MetaCyc_GHHC_6246_MONOMER.
- a (1',5'-dihydroxy-3'-oxo-2'-(3''-oxobutanoyl)cyclohexyl)-3,5-dioxohexanethioate-[PKS-acp] ⇌ a (3'-hydroxy-2'-(3''-oxobutanoyl)phenyl)-3,5-dioxohexanethioate-[PKS-acp] + 2 H2O in the intracellular. MNXR24382_i (EC 4.2.1.-), no gene assigned.
- H2O + a polyketide synthase containing an [acp] domain + 4-(3'-acetyl-5'-hydroxy-4'-oxo-1',4'-dihydronapthalen-2'-yl)-3-oxobutanoate ⇌ a (3'-hydroxy-2'-(3''-oxobutanoyl)phenyl)-3,5-dioxohexanethioate-[PKS-acp] in the intracellular. MNXR24383_i (EC 4.-.-.-), no gene assigned.
- H(+) + a cis-delta15-3-oxo-C34:1-[acp] + NADPH ⇌ a cis-delta15-3-hydroxyC34:1-[acp] + NADP(+) in the intracellular. MNXR64051_i (EC 1.1.1.100), encoded by MetaCyc_GHHC_2518_MONOMER.
- H(+) + a cis-delta13-3-oxo-C32:1-[acp] + NADPH ⇌ a cis-delta13-3-hydroxyC32:1-[acp] + NADP(+) in the intracellular. MNXR64039_i (EC 1.1.1.100), encoded by MetaCyc_GHHC_2518_MONOMER.
- H(+) + a 3-oxo-petroslinoyl-[acp] + NADPH ⇌ a (R)-3-hydroxypetroselinoyl-[acp] + NADP(+) in the intracellular. MNXR23888_i (EC 1.1.1.100), encoded by MetaCyc_GHHC_2518_MONOMER.
- H(+) + NADPH + a 3-oxoacyl-[acp] ⇌ NADP(+) + a (3R)-3-hydroxyacyl-[acyl-carrier protein] in the intracellular. MNXR19616_i (EC 1.1.1.100), encoded by MetaCyc_GHHC_2518_MONOMER.
- H2O + a trans-2-enoyl-[acyl-carrier protein] ⇌ a (3R)-3-hydroxyacyl-[acyl-carrier protein] in the intracellular. MNXR19611_i (EC 4.2.1.59), no gene assigned.
- H(+) + a 3-oxo-glutaryl-[acp] methyl ester + NADPH ⇌ a 3R-hydroxyglutaryl-[acp] methyl ester + NADP(+) in the intracellular. MNXR21506_i (EC 1.1.1.100), no gene assigned.
- a 3R-hydroxyglutaryl-[acp] methyl ester ⇌ an enoylglutaryl-[acp] methyl ester + H2O in the intracellular. MNXR21507_i (EC 4.2.1.59), no gene assigned.
- H(+) + an enoylglutaryl-[acp] methyl ester + NADPH ⇌ a glutaryl-[acp] methyl ester + NADP(+) in the intracellular. MNXR21508_i (EC 1.3.1.10), no gene assigned.
- a 3-oxo-pimelyl-[acp] methyl ester + CO(2) + holo-[acyl-carrier protein] ⇌ a glutaryl-[acp] methyl ester + a malonyl-[acp] in the intracellular. MNXR37413_i (EC 2.3.1.41), no gene assigned.
- a cis-delta13-C32:1-[acp] + a malonyl-[acp] ⇌ a cis-delta15-3-oxo-C34:1-[acp] + CO(2) + holo-[acyl-carrier protein] in the intracellular. MNXR64047_i (EC 2.3.1.41), no gene assigned.
- a cis-delta11-C30:1-[acp] + a malonyl-[acp] ⇌ a cis-delta13-3-oxo-C32:1-[acp] + CO(2) + holo-[acyl-carrier protein] in the intracellular. MNXR64034_i (EC 2.3.1.41), no gene assigned.
- CO(2) + a 3-oxo-palmitoyl-[acp] + holo-[acyl-carrier protein] ⇌ a myristoyl-[acp] + a malonyl-[acp] in the intracellular. MNXR37885_i (EC 2.3.1.41), no gene assigned.
- H(+) + a myristoyl-[acp] + malonyl-CoA ⇌ CoA + CO(2) + a 3-oxo-palmitoyl-[acp] in the intracellular. MNXR63797_i (EC 2.3.1.41), encoded by MetaCyc_GHHC_198_MONOMER or MetaCyc_GHHC_1165_MONOMER or MetaCyc_GHHC_4083_MONOMER or MetaCyc_GHHC_4845_MONOMER.
- H(+) + NADPH + a 3-oxo-palmitoyl-[acp] ⇌ an (R)-3-hydroxypalmitoyl-[acp] + NADP(+) in the intracellular. MNXR23882_i (EC 1.1.1.100), encoded by MetaCyc_GHHC_2518_MONOMER.
- H2O + a trans hexadecenoyl-[acp] ⇌ an (R)-3-hydroxypalmitoyl-[acp] in the intracellular. MNXR20008_i (EC 4.2.1.59), no gene assigned.
- H(+) + NADPH + 3-oxo-docosapentaenoyl-CoA ⇌ NADP(+) + 3-hydroxy-docosapentaenoyl-CoA in the intracellular. MNXR62989_i (EC 1.1.1.100), encoded by MetaCyc_GHHC_2518_MONOMER.
- H(+) + a trans-2-enoyl-[acyl-carrier protein] + NADPH ⇌ NADP(+) + a 2,3,4-saturated fatty acyl-[acp] in the intracellular. MNXR20331_i (EC 1.3.1.10), no gene assigned.
- CO(2) + a 3-oxoacyl-[acp] + holo-[acyl-carrier protein] ⇌ a 2,3,4-saturated fatty acyl-[acp] + a malonyl-[acp] in the intracellular. MNXR36837_i (EC 2.3.1.41), no gene assigned.
- H(+) + NADH(2-) + a trans-2-enoyl-[acyl-carrier protein] ⇌ a 2,3,4-saturated fatty acyl-[acp] + NAD(+) in the intracellular. MNXR20330_i (EC 1.3.1.9), no gene assigned.
- DNA + NAD(+) + (deoxynucleotides)(m) ⇌ AMP + beta-nicotinamide D-ribonucleotide + (deoxynucleotides)(m) in the intracellular. MNXR61938_i (EC 6.5.1.2), encoded by MetaCyc_GHHC_2387_MONOMER.
- H(+) + NADH(2-) + 3-oxo-fatty acyl-CoA(4-) ⇌ a (3S)-3-hydroxyacyl-CoA + NAD(+) in the intracellular. MNXR61444_i (EC 1.1.1.211, 1.1.1.35), encoded by MetaCyc_GHHC_2400_MONOMER or MetaCyc_GHHC_3917_MONOMER or MetaCyc_GHHC_1618_MONOMER or MetaCyc_GHHC_5952_MONOMER.
- H2O + a trans-2-enoyl-CoA ⇌ a (3S)-3-hydroxyacyl-CoA in the intracellular. MNXR20333_i (EC 4.2.1.17, 4.2.1.74), encoded by MetaCyc_GHHC_114_MONOMER or MetaCyc_GHHC_713_MONOMER or MetaCyc_GHHC_1519_MONOMER or MetaCyc_GHHC_3885_MONOMER or MetaCyc_GHHC_4883_MONOMER or MetaCyc_GHHC_5497_MONOMER or MetaCyc_GHHC_5953_MONOMER.
- H(+) + NADH(2-) + bicarbonate + propanoyl-CoA ⇌ CoA + H2O + 2-methyl-3-oxopropanoate + NAD(+) in the intracellular. MNXR61460_i (EC 1.2.1.27), encoded by MetaCyc_GHHC_669_MONOMER.
- H(+) + NADH(2-) + bicarbonate + propanoyl-CoA ⇌ CoA + H2O + NAD(+) + (S)-methylmalonate semialdehyde in the intracellular. MNXR62331_i (EC 1.2.1.27), no gene assigned.
- (R)-methylmalonate-semialdehyde ⇌ (S)-methylmalonate semialdehyde in the intracellular. RXN-14056, no gene assigned.
- 4 H(+) + NADH(2-) + 3-oxocholest-4-en-26-oate ⇌ 3-oxocholest-4-en-26-al + H2O + NAD(+) in the intracellular. MNXR62693_i (EC 1.2.1.-), no gene assigned.
- H(+) + NADH(2-) + dioxygen + 3-oxocholest-4-en-26-ol ⇌ 3-oxocholest-4-en-26-al + 2 H2O + NAD(+) in the intracellular. MNXR62694_i (EC 1.1.1.-), no gene assigned.
- phytenal: C20H38O + NAD(+) + H2O ⇌ phytenate: C20H37O2 + NADH(2-) + 2 H(+) in the intracellular. RXN66-479, encoded by MetaCyc_GHHC_1799_MONOMER.
- 2 H(+) + AMP + NMNH ⇌ NADH(2-) + H2O in the intracellular. MNXR9877_i (EC 3.6.1.18, 3.6.1.22, 3.6.1.9), encoded by MetaCyc_GHHC_1661_MONOMER or MetaCyc_GHHC_4957_MONOMER or MetaCyc_GHHC_5679_MONOMER.
- 5 H(+) + NADH(2-) + L-glutamine residue ⇌ 4 H(+) + an ubiquinol + NAD(+) in the intracellular. MNXR62045_i (EC 1.6.5.3), encoded by MetaCyc_GHHC_949_MONOMER or MetaCyc_GHHC_1287_MONOMER or MetaCyc_GHHC_1296_MONOMER or MetaCyc_GHHC_1297_MONOMER or MetaCyc_GHHC_1299_MONOMER or MetaCyc_GHHC_1300_MONOMER or MetaCyc_GHHC_3499_MONOMER or MetaCyc_GHHC_5997_MONOMER or MetaCyc_GHHC_6016_MONOMER or MetaCyc_GHHC_6019_MONOMER.
- succinate(2-) + L-glutamine residue ⇌ an ubiquinol + fumarate(2-) in the intracellular. MNXR64189_i (EC 1.3.5.1), encoded by MetaCyc_GHHC_5560_MONOMER.
- (S)-dihydroorotate + L-glutamine residue ⇌ an ubiquinol + orotate in the intracellular. MNXR63948_i (EC 1.3.5.2, 1.3.99.11), encoded by MetaCyc_GHHC_3180_MONOMER.
- 5 H(+) + 2 H2O + 2 L-glutamine residue ⇌ 5 H(+) + 2 an ubiquinol + dioxygen in the intracellular. MNXR62587_i (EC 1.10.3.10, 1.10.3.11), encoded by MetaCyc_GHHC_1123_MONOMER or MetaCyc_GHHC_1124_MONOMER or MetaCyc_GHHC_2955_MONOMER or MetaCyc_GHHC_2956_MONOMER or MetaCyc_GHHC_3746_MONOMER or MetaCyc_GHHC_3747_MONOMER.
- 4 H(+) + 2 H2O + 2 L-glutamine residue ⇌ 4 H(+) + 2 an ubiquinol + dioxygen in the intracellular. MNXR63906_i (EC 1.10.3.-), encoded by MetaCyc_GHHC_1123_MONOMER or MetaCyc_GHHC_1124_MONOMER or MetaCyc_GHHC_2955_MONOMER or MetaCyc_GHHC_2956_MONOMER or MetaCyc_GHHC_3746_MONOMER or MetaCyc_GHHC_3747_MONOMER.
- L-glutamine residue + sn-glycerol 3-phosphate(2-) ⇌ an ubiquinol + glycerone phosphate in the intracellular. MNXR63900_i (EC 1.1.5.3), encoded by MetaCyc_GHHC_28_MONOMER.
- H(+) + NADH(2-) + L-glutamine residue ⇌ an ubiquinol + NAD(+) in the intracellular. MNXR63912_i (EC 1.6.5.3, 1.6.5.9), encoded by MetaCyc_GHHC_949_MONOMER or MetaCyc_GHHC_1297_MONOMER.
- nitrite + H2O + L-glutamine residue ⇌ an ubiquinol + nitrate in the intracellular. MNXR63940_i (EC 1.7.99.4), encoded by MetaCyc_GHHC_5248_MONOMER or MetaCyc_GHHC_5246_MONOMER or MetaCyc_GHHC_5249_MONOMER.
- ethanol + L-glutamine residue ⇌ an ubiquinol + acetaldehyde in the intracellular. MNXR62271_i (EC 1.1.5.5), encoded by MetaCyc_GHHC_3730_MONOMER.
- 2 a reduced c-type cytochrome + L-glutamine residue ⇌ an ubiquinol + 2 ferricytochrome c in the intracellular. MNXR61449_i (EC 1.10.2.2), no gene assigned.
- H(+) + an ubiquinol + (S)-1-pyrroline-5-carboxylate ⇌ L-proline + L-glutamine residue in the intracellular. MNXR63984_i, encoded by MetaCyc_GHHC_5803_MONOMER.
- (S)-lactate + 2 ferricytochrome c ⇌ 2 a reduced c-type cytochrome + pyruvate in the intracellular. MNXR61999_i (EC 1.1.2.3), encoded by MetaCyc_GHHC_3732_MONOMER.
- 2 H2O + 4 ferricytochrome c ⇌ 4 a reduced c-type cytochrome + dioxygen in the intracellular. MNXR61914_i (EC 1.9.3.1), encoded by MetaCyc_GHHC_4156_MONOMER or MetaCyc_GHHC_1532_MONOMER or MetaCyc_GHHC_4148_MONOMER.
- 7 H(+) + nitrite + 6 a reduced c-type cytochrome ⇌ NH4(+) + 2 H2O + 6 ferricytochrome c in the intracellular. MNXR61471_i (EC 1.7.2.2), no gene assigned.
- 2 H(+) + 2 a reduced c-type cytochrome + pyruvate ⇌ 2 ferricytochrome c + (R)-lactate in the intracellular. MNXR61920_i (EC 1.1.2.4), encoded by MetaCyc_GHHC_626_MONOMER or MetaCyc_GHHC_5037_MONOMER.
- CO(2) + NH4(+) + an L-amino acid ⇌ N-carbamoyl-L-amino acid + H2O in the intracellular. N-carbamoyl-L-amino acid amidohydrolase (EC 3.5.1.87), encoded by MetaCyc_GHHC_5817_MONOMER.
- H(+) + NH4(+) ⇌ NH4(+) in the intracellular. MNXR24226_i, no gene assigned.
- 3 H(+) + NH4(+) + 2 reduced ferredoxin + 2-oxoglutarate ⇌ 2 oxidized ferredoxin + H2O + L-glutamate in the intracellular. L-glutamate:ferredoxin oxidoreductase (deaminating) (EC 1.4.7.1), encoded by MetaCyc_GHHC_3833_MONOMER or MetaCyc_GHHC_3834_MONOMER.
- CoA + oxidized ferredoxin + 5-chloro-4-hydroxy-2-oxopentanoate ⇌ 4-chloro-3-hydroxybutyryl-CoA + CO(2) + reduced ferredoxin in the intracellular. MNXR62453_i (EC 4.1.1.-), no gene assigned.
- 4-chloro-3-hydroxybutyryl-CoA ⇌ 4-chloro-crotonyl-CoA + H2O in the intracellular. MNXR21671_i (EC 4.2.1.-), no gene assigned.
- NADH(2-) + 4-chloro-crotonyl-CoA + CO(2) ⇌ chloroethylmalonyl-CoA + NAD(+) in the intracellular. MNXR21672_i (EC 1.1.1.-), encoded by MetaCyc_GHHC_4166_MONOMER.
- H(+) + 2 CoA + CO(2) + salinosporamide A ⇌ chloroethylmalonyl-CoA + L-3-cyclohex-2'-enylalanine + acetyl-CoA(4-) in the intracellular. MNXR62457_i, no gene assigned.
- H(+) + an aminated amine donor + 3-[(1S)-cyclohex-3-en-1-yl)]-2-oxopropanoate ⇌ L-3-cyclohex-2'-enylalanine + a deaminated amine donor in the intracellular. MNXR62456_i (EC 2.6.1.-), no gene assigned.
- H(+) + an aminated amine donor + deamino α-keto demethylphosphinothricin ⇌ demethyl-phosphinothricin + a deaminated amine donor in the intracellular. MNXR62219_i (EC 2.6.1.-), no gene assigned.
- H(+) + ADP + phosphate + malonyl-CoA ⇌ acetyl-CoA(4-) + ATP + bicarbonate in the intracellular. MNXR61852_i (EC 6.4.1.2), encoded by MetaCyc_GHHC_793_MONOMER.
- oxaloacetate + phosphate ⇌ bicarbonate + phosphoenolpyruvate in the intracellular. MNXR6776_i (EC 4.1.1.31), encoded by MetaCyc_GHHC_5848_MONOMER.
- H(+) + a carboxylated-biotinylated [BCCP dimer] + ADP + phosphate ⇌ ATP + bicarbonate + a biotinylated [BCCP dimer] in the intracellular. MNXR20175_i (EC 6.3.4.14), no gene assigned.
- 2 H(+) + carbamoyl phosphate(2-) + 2 ADP + phosphate ⇌ NH4(+) + 2 ATP + bicarbonate in the intracellular. R07641 (EC 6.3.4.16, 6.3.5.5), encoded by MetaCyc_GHHC_127_MONOMER or MetaCyc_GHHC_793_MONOMER or MetaCyc_GHHC_3179_MONOMER or MetaCyc_GHHC_3178_MONOMER.
- H(+) + ADP + phosphate + (S)-methylmalonyl-CoA ⇌ ATP + bicarbonate + propanoyl-CoA in the intracellular. MNXR62080_i (EC 6.4.1.3), encoded by MetaCyc_GHHC_6468_MONOMER.
- CoA + β-ketovaleryl-CoA ⇌ acetyl-CoA(4-) + propanoyl-CoA in the intracellular. MNXR62625_i (EC 2.3.1.9), encoded by MetaCyc_GHHC_119_MONOMER or MetaCyc_GHHC_6047_MONOMER.
- CoA + 3,24-dioxocholest-4-en-26-oyl-CoA ⇌ 3-oxochol-4-en-24-oyl-CoA + propanoyl-CoA in the intracellular. MNXR62672_i (EC 2.3.1.176), encoded by MetaCyc_GHHC_3918_MONOMER.
- CoA + 2-methylacetoacetyl-CoA(4-) ⇌ acetyl-CoA(4-) + propanoyl-CoA in the intracellular. MNXR62028_i (EC 2.3.1.9), encoded by MetaCyc_GHHC_119_MONOMER or MetaCyc_GHHC_6047_MONOMER.
- 12 H(+) + 6 NADPH + propanoyl-CoA + 6 (S)-methylmalonyl-CoA ⇌ 7 CoA + 6 CO(2) + H2O + 6-deoxyerythronolide B + 6 NADP(+) in the intracellular. MNXR61940_i (EC 2.3.1.94), encoded by MetaCyc_GHHC_4161_MONOMER or MetaCyc_GHHC_4162_MONOMER.
- H2O + NADP(+) + erythronolide B ⇌ H(+) + 6-deoxyerythronolide B + dioxygen + NADPH in the intracellular. MNXR22425_i (EC 1.14.13.-), no gene assigned.
- H2O + an oxidized flavoprotein + a primary alcohol ⇌ a reduced flavoprotein + A + dioxygen in the intracellular. alkane,reduced-flavoprotein:oxygen oxidoreductase (RH-hydroxylating) (EC 1.14.14.1), encoded by MetaCyc_GHHC_170_MONOMER or MetaCyc_GHHC_483_MONOMER or MetaCyc_GHHC_555_MONOMER or MetaCyc_GHHC_1087_MONOMER or MetaCyc_GHHC_1654_MONOMER or MetaCyc_GHHC_1748_MONOMER or MetaCyc_GHHC_1861_MONOMER or MetaCyc_GHHC_2740_MONOMER or MetaCyc_GHHC_2765_MONOMER or MetaCyc_GHHC_2857_MONOMER or MetaCyc_GHHC_3117_MONOMER or MetaCyc_GHHC_4341_MONOMER or MetaCyc_GHHC_4866_MONOMER or MetaCyc_GHHC_5115_MONOMER or MetaCyc_GHHC_5353_MONOMER or MetaCyc_GHHC_5844_MONOMER or MetaCyc_GHHC_6216_MONOMER.
- H(+) + alkylmercury ⇌ Hg(2+) + A in the intracellular. alkylmercury mercuric-lyase (alkane-forming) (EC 4.99.1.2), encoded by MetaCyc_GHHC_5411_MONOMER or MetaCyc_GHHC_5410_MONOMER.
- A + alpha-L-rhamnopyranose ⇌ an α L-rhamnoside + H2O in the intracellular. MNXR61707_i (EC 3.2.1.40), encoded by MetaCyc_GHHC_2903_MONOMER.
- A + N-acetyl-α-D-glucosamine ⇌ H2O + N-acetyl-alpha-D-glucosaminide in the intracellular. MNXR61711_i (EC 3.2.1.50), encoded by MetaCyc_GHHC_3712_MONOMER or MetaCyc_GHHC_5077_MONOMER.
- an N-acetyl-β-D-hexosaminide + H2O ⇌ an N-acetyl-β-D-hexosamine + A in the intracellular. MNXR61712_i (EC 3.2.1.52), encoded by MetaCyc_GHHC_1378_MONOMER or MetaCyc_GHHC_2473_MONOMER or MetaCyc_GHHC_5920_MONOMER.
- H(+) + mercury(0) + NADP(+) ⇌ Hg(2+) + NADPH in the intracellular. Hg:NADP+ oxidoreductase (EC 1.16.1.1), encoded by MetaCyc_GHHC_5408_MONOMER.
- H(+) + phenylmercury acetate ⇌ Hg(2+) + benzene + acetate in the intracellular. MNXR20754_i (EC 4.99.1.2), encoded by MetaCyc_GHHC_5411_MONOMER or MetaCyc_GHHC_5410_MONOMER.
- H2O + acetylxylan ⇌ acetate + xylan in the intracellular. MNXR36842_i (EC 3.1.1.72), encoded by MetaCyc_GHHC_3141_MONOMER.
- dioxygen + Cl(-) ⇌ chlorite in the intracellular. chloride:oxygen oxidoreductase (EC 1.13.11.49), encoded by MetaCyc_GHHC_3953_MONOMER.
- CO(2) + succinate(2-) + 2-hydroxyphytanoyl-CoA(4-) ⇌ 2-oxoglutarate + dioxygen + phytanoyl-CoA(4-) in the intracellular. phytanoyl-CoA, 2-oxoglutarate:oxygen oxidoreductase (2-hydroxylating) (EC 1.14.11.18), encoded by MetaCyc_GHHC_3418_MONOMER or MetaCyc_GHHC_5584_MONOMER.
- CO(2) + succinate(2-) + a 2-hydroxy-3-methyl-branched 2,3,4-saturated fatty acyl-CoA ⇌ 2-oxoglutarate + dioxygen + a 3-methyl-branched 2,3,4-saturated fatty acyl-CoA in the intracellular. MNXR64142_i (EC 1.14.11.-), encoded by MetaCyc_GHHC_3418_MONOMER or MetaCyc_GHHC_5584_MONOMER.
- 2 H(+) + 2-oxoglutarate + dioxygen ⇌ 3 CO(2) + H2O + ethene in the intracellular. 2-oxoglutarate:oxygen oxidoreductase (decarboxylating, ethylene-forming) (EC 1.13.12.19), no gene assigned.
- H(+) + a hexanoyl-[acp] + malonyl-CoA ⇌ CoA + CO(2) + a 3-oxo-octanoyl-[acp] in the intracellular. MNXR63793_i (EC 2.3.1.41), encoded by MetaCyc_GHHC_198_MONOMER or MetaCyc_GHHC_1165_MONOMER or MetaCyc_GHHC_4083_MONOMER or MetaCyc_GHHC_4845_MONOMER.
- H(+) + NADPH + a 3-oxo-octanoyl-[acp] ⇌ a (R)-3-hydroxyoctanoyl-[acp] + NADP(+) in the intracellular. MNXR23868_i (EC 1.1.1.100), encoded by MetaCyc_GHHC_2518_MONOMER.
- H2O + a trans oct-2-enoyl-[acp] ⇌ a (R)-3-hydroxyoctanoyl-[acp] in the intracellular. MNXR20007_i (EC 4.2.1.59), no gene assigned.
- H(+) + (S)-2-hydroxy-2-ethyl-3-oxobutanoate + NADPH ⇌ (2R,3R)-2,3-dihydroxy-3-methylpentanoate + NADP(+) in the intracellular. MNXR3146_i (EC 1.1.1.86), encoded by MetaCyc_GHHC_4382_MONOMER.
- H(+) + NADPH + acetoacetyl-CoA ⇌ (S)-3-hydroxybutanoyl-CoA(4-) + NADP(+) in the intracellular. MNXR61626_i (EC 1.1.1.157), encoded by MetaCyc_GHHC_1860_MONOMER.
- H(+) + NADH(2-) + acetoacetyl-CoA ⇌ (S)-3-hydroxybutanoyl-CoA(4-) + NAD(+) in the intracellular. MNXR62429_i (EC 1.1.1.35), encoded by MetaCyc_GHHC_2400_MONOMER or MetaCyc_GHHC_3917_MONOMER.
- H2O + fatty aldehyde + NAD(+) ⇌ 2 H(+) + NADH(2-) + a 2,3,4-saturated fatty acid in the intracellular. MNXR64144_i (EC 1.2.1.-), encoded by MetaCyc_GHHC_1799_MONOMER.
- NADH(2-) + 3-ammonio-2-oxopropyl phosphate(1-) + CO(2) ⇌ 4-(phosphonooxy)-L-threonine + NAD(+) in the intracellular. 4-(phosphonooxy)threonine:NAD oxidoreductase (EC 1.1.1.262), encoded by MetaCyc_GHHC_3290_MONOMER.